Pyrimidine metabolism - Burkholderia sp. CCGE1001
KEGG pathway bug00240
Organism: Burkholderia sp. CCGE1001 (Prokaryotes > Bacteria > Betaproteobacteria > Burkholderia)
Projected from a reference pathway through KEGG orthologs, so not all of it need apply to this organism.
Class: Metabolism > Nucleotide metabolism

Pyrimidine degradation, uracil => beta-alanine, thymine => 3-aminoisobutanoate (module M00046, complete in this genome):
1. Uracil <=> 5,6-Dihydrouracil. 5,6-Dihydrouracil + NAD+ <=> Uracil + NADH + H+ (R00977, EC 1.3.1.1). Catalysed by dihydropyrimidine dehydrogenase (NAD+) subunit PreT: BC1001_2386; dihydropyrimidine dehydrogenase (NAD+) subunit PreA: BC1001_2385.
2. 5,6-Dihydrouracil <=> 3-Ureidopropionate. 5,6-Dihydrouracil + H2O <=> 3-Ureidopropionate (R02269, EC 3.5.2.2). Catalysed by dihydropyrimidinase: BC1001_2383.
3. 3-Ureidopropionate => beta-Alanine. 3-Ureidopropionate + H2O <=> beta-Alanine + CO2 + Ammonia (R00905, EC 3.5.1.6). Catalysed by beta-ureidopropionase / N-carbamoyl-L-amino-acid hydrolase: BC1001_2057, BC1001_2387, BC1001_5099.
4. New starting compound: Thymine <=> (R)-5,6-Dihydrothymine. (R)-5,6-Dihydrothymine + NAD+ <=> Thymine + NADH + H+ (R11026, EC 1.3.1.1). Catalysed by dihydropyrimidine dehydrogenase (NAD+) subunit PreT: BC1001_2386; dihydropyrimidine dehydrogenase (NAD+) subunit PreA: BC1001_2385.
5. (R)-5,6-Dihydrothymine <=> (R)-3-Ureidoisobutyrate. (R)-5,6-Dihydrothymine + H2O <=> (R)-3-Ureidoisobutyrate (R03055, EC 3.5.2.2). Catalysed by dihydropyrimidinase: BC1001_2383.
6. (R)-3-Ureidoisobutyrate => (R)-3-Amino-2-methylpropanoate. (R)-3-Ureidoisobutyrate + H2O <=> (R)-3-Amino-2-methylpropanoate + CO2 + Ammonia (R04666, EC 3.5.1.6). Catalysed by beta-ureidopropionase / N-carbamoyl-L-amino-acid hydrolase: BC1001_2057, BC1001_2387, BC1001_5099.

Pyrimidine deoxyribonucleotide biosynthesis, UDP => dTTP (module M00938, complete in this genome):
1. UDP => dUDP. dUDP + Thioredoxin disulfide + H2O <=> Thioredoxin + UDP (R02018, EC 1.17.4.1). Catalysed by ribonucleoside-diphosphate reductase alpha chain: BC1001_3075, BC1001_5658; ribonucleoside-diphosphate reductase beta chain: BC1001_3074.
2. dUDP <=> dUTP. ATP + dUDP <=> ADP + dUTP (R02331, EC 2.7.4.6). Catalysed by nucleoside-diphosphate kinase: BC1001_2257.
3. dUTP => dUMP. dUTP + H2O <=> dUMP + Diphosphate (R02100, EC 3.6.1.23). Catalysed by dUTP diphosphatase: BC1001_2809.
4. dUMP => dTMP. dUMP + 5,10-Methylenetetrahydrofolate <=> Dihydrofolate + dTMP (R02101, EC 2.1.1.45). Catalysed by thymidylate synthase: BC1001_2590.
5. dTMP => dTDP. ATP + dTMP <=> ADP + dTDP (R02094, EC 2.7.4.9). Catalysed by dTMP kinase: BC1001_1675.
6. dTDP <=> dTTP. ATP + dTDP <=> ADP + dTTP (R02093, EC 2.7.4.6). Catalysed by nucleoside-diphosphate kinase: BC1001_2257.

Pyrimidine ribonucleotide biosynthesis, UMP => UDP/UTP,CDP/CTP (module M00052, complete in this genome):
1. UMP <=> UDP. ATP + UMP <=> ADP + UDP (R00158, EC 2.7.4.22). Catalysed by uridylate kinase: BC1001_2162.
2. UDP <=> UTP. ATP + UDP <=> ADP + UTP (R00156, EC 2.7.4.6). Catalysed by nucleoside-diphosphate kinase: BC1001_2257.
3. UTP => CTP. ATP + UTP + Ammonia <=> ADP + Orthophosphate + CTP (R00571, EC 6.3.4.2). Catalysed by CTP synthase: BC1001_2275. Alternatively: ATP + UTP + L-Glutamine + H2O <=> ADP + Orthophosphate + CTP + L-Glutamate (R00573, EC 6.3.4.2). Catalysed by CTP synthase: BC1001_2275.
4. CTP <=> CDP. ATP + CDP <=> ADP + CTP (R00570, EC 2.7.4.6). Catalysed by nucleoside-diphosphate kinase: BC1001_2257.

Deoxyribonucleotide biosynthesis, ADP/GDP/CDP/UDP => dATP/dGTP/dCTP/dUTP (module M00053, complete in this genome):
1. ADP => dADP. dADP + Thioredoxin disulfide + H2O <=> Thioredoxin + ADP (R02017, EC 1.17.4.1). Catalysed by ribonucleoside-diphosphate reductase alpha chain: BC1001_3075, BC1001_5658; ribonucleoside-diphosphate reductase beta chain: BC1001_3074.
2. dADP => dATP. ATP + dADP <=> ADP + dATP (R01137, EC 2.7.4.6). Catalysed by nucleoside-diphosphate kinase: BC1001_2257.
3. New starting compound: GDP => dGDP. dGDP + Thioredoxin disulfide + H2O <=> GDP + Thioredoxin (R02019, EC 1.17.4.1). Catalysed by ribonucleoside-diphosphate reductase alpha chain: BC1001_3075, BC1001_5658; ribonucleoside-diphosphate reductase beta chain: BC1001_3074.
4. dGDP => dGTP. ATP + dGDP <=> ADP + dGTP (R01857, EC 2.7.4.6). Catalysed by nucleoside-diphosphate kinase: BC1001_2257.
5. New starting compound: CDP => dCDP. dCDP + Thioredoxin disulfide + H2O <=> Thioredoxin + CDP (R02024, EC 1.17.4.1). Catalysed by ribonucleoside-diphosphate reductase alpha chain: BC1001_3075, BC1001_5658; ribonucleoside-diphosphate reductase beta chain: BC1001_3074.
6. dCDP <=> dCTP. ATP + dCDP <=> ADP + dCTP (R02326, EC 2.7.4.6). Catalysed by nucleoside-diphosphate kinase: BC1001_2257.
7. New starting compound: UDP => dUDP. Reaction R02018 (BC1001_3075, BC1001_5658, BC1001_3074), as in step 1 of module M00938.
8. dUDP <=> dUTP. Reaction R02331 (BC1001_2257), as in step 2 of module M00938.

De novo pyrimidine biosynthesis, glutamine (+ PRPP) => UMP (module M00051, partly present):
1. L-Glutamine => Carbamoyl phosphate. 2 ATP + L-Glutamine + HCO3- + H2O <=> 2 ADP + Orthophosphate + L-Glutamate + Carbamoyl phosphate (R00575, EC 6.3.5.5). Catalysed by carbamoyl-phosphate synthase large subunit: BC1001_2506; carbamoyl-phosphate synthase small subunit: BC1001_2507.
2. Carbamoyl phosphate => N-Carbamoyl-L-aspartate. Carbamoyl phosphate + L-Aspartate <=> Orthophosphate + N-Carbamoyl-L-aspartate (R01397, EC 2.1.3.2). Catalysed by aspartate carbamoyltransferase catalytic subunit: BC1001_0648, BC1001_5286.
3. N-Carbamoyl-L-aspartate <=> (S)-Dihydroorotate. (S)-Dihydroorotate + H2O <=> N-Carbamoyl-L-aspartate (R01993, EC 3.5.2.3). Catalysed by dihydroorotase: BC1001_0649, BC1001_3001.
4. (S)-Dihydroorotate <=> Orotate. (S)-Dihydroorotate + Quinone <=> Orotate + Hydroquinone (R01868, EC 1.3.5.2). Catalysed by dihydroorotate dehydrogenase: BC1001_1901.
5. Orotate + 5-Phospho-alpha-D-ribose 1-diphosphate <=> Orotidine 5'-phosphate. Orotidine 5'-phosphate + Diphosphate <=> Orotate + 5-Phospho-alpha-D-ribose 1-diphosphate (R01870, EC 2.4.2.10). Catalysed by orotate phosphoribosyltransferase: BC1001_3313.
6. Orotidine 5'-phosphate => UMP. Orotidine 5'-phosphate <=> UMP + CO2 (R00965, EC 4.1.1.23). Catalysed by orotidine-5'-phosphate decarboxylase: BC1001_3045.

Further reactions:
  Uracil => (Z)-3-Ureidoacrylate peracid. Uracil + Reduced FMN + Oxygen <=> (Z)-3-Ureidoacrylate peracid + FMN (R09936, EC 1.14.99.46). Catalysed by flavin reductase: BC1001_2018.
  3-Oxopropanoate => 3-Hydroxypropanoate. 3-Hydroxypropanoate + NADP+ <=> 3-Oxopropanoate + NADPH + H+ (R09289, EC 1.1.1.-). Catalysed by 3-hydroxypropanoate dehydrogenase: BC1001_5546; 3-hydroxy acid dehydrogenase / malonic semialdehyde reductase: BC1001_0474.
  Uracil => UMP. UMP + Diphosphate <=> Uracil + 5-Phospho-alpha-D-ribose 1-diphosphate (R00966, EC 2.4.2.9). Catalysed by uracil phosphoribosyltransferase: BC1001_1041; pyrimidine operon attenuation protein / uracil phosphoribosyltransferase: BC1001_0647.
  UMP => Uridine. UMP + H2O <=> Uridine + Orthophosphate (R00963, EC 3.1.3.5). Catalysed by 5'-nucleotidase: BC1001_0353; 5'/3'-nucleotidase: BC1001_1801.
  Uridine <=> Uracil. Uridine + Orthophosphate <=> Uracil + alpha-D-Ribose 1-phosphate (R01876, EC 2.4.2.2). Catalysed by purine/pyrimidine-nucleoside phosphorylase: BC1001_4973.
  dUMP => dUDP. ATP + dUMP <=> ADP + dUDP (R02098, EC 2.7.4.9). Catalysed by dTMP kinase: BC1001_1675.
  dUMP => Deoxyuridine. dUMP + H2O <=> Deoxyuridine + Orthophosphate (R02102, EC 3.1.3.5). Catalysed by 5'-nucleotidase: BC1001_0353; 5'/3'-nucleotidase: BC1001_1801.
  dTMP => Thymidine. dTMP + H2O <=> Thymidine + Orthophosphate (R01569, EC 3.1.3.5). Catalysed by 5'-nucleotidase: BC1001_0353; 5'/3'-nucleotidase: BC1001_1801.
  Thymidine <=> Thymine + 2-Deoxy-D-ribose 1-phosphate. Thymidine + Orthophosphate <=> Thymine + 2-Deoxy-D-ribose 1-phosphate (R01570, EC 2.4.2.2). Catalysed by purine/pyrimidine-nucleoside phosphorylase: BC1001_4973.
  dTTP => dTMP. dTTP + H2O <=> dTMP + Diphosphate (R11323, EC 3.6.1.-). Catalysed by nucleoside triphosphate pyrophosphatase: BC1001_1034.
  UTP => UMP. UTP + H2O <=> UMP + Diphosphate (R00662, EC 3.6.1.-). Catalysed by nucleoside triphosphate pyrophosphatase: BC1001_1034; UTP pyrophosphatase: BC1001_2340.
  UTP => 3',5'-Cyclic UMP. UTP <=> 3',5'-Cyclic UMP + Diphosphate (R12998, EC 4.6.1.26). Catalysed by uridylate cyclase: BC1001_4678.
  CTP => CMP. CTP + H2O <=> CMP + Diphosphate (R00515, EC 3.6.1.-). Catalysed by nucleoside triphosphate pyrophosphatase: BC1001_1034.
  Cytosine => Uracil. Cytosine + H2O <=> Uracil + Ammonia (R00974, EC 3.5.4.1). Catalysed by cytosine/creatinine deaminase: BC1001_2311.
  Cytosine <=> Cytidine. Cytidine + Orthophosphate <=> Cytosine + alpha-D-Ribose 1-phosphate (R02296, EC 2.4.2.2). Catalysed by purine/pyrimidine-nucleoside phosphorylase: BC1001_4973.
  CMP => Cytidine. CMP + H2O <=> Cytidine + Orthophosphate (R00511, EC 3.1.3.5). Catalysed by 5'-nucleotidase: BC1001_0353; 5'/3'-nucleotidase: BC1001_1801.
  CMP <=> CDP. ATP + CMP <=> ADP + CDP (R00512, EC 2.7.4.25). Catalysed by CMP/dCMP kinase: BC1001_2632.
  dCMP => Deoxycytidine. dCMP + H2O <=> Deoxycytidine + Orthophosphate (R01664, EC 3.1.3.5). Catalysed by 5'-nucleotidase: BC1001_0353; 5'/3'-nucleotidase: BC1001_1801.
  dCMP <=> dCDP. ATP + dCMP <=> ADP + dCDP (R01665, EC 2.7.4.25). Catalysed by CMP/dCMP kinase: BC1001_2632.
  2'-Deoxy-5-hydroxymethylcytidine-5'-diphosphate => 2'-Deoxy-5-hydroxymethylcytidine-5'-triphosphate. 2'-Deoxy-5-hydroxymethylcytidine-5'-diphosphate + ATP <=> 2'-Deoxy-5-hydroxymethylcytidine-5'-triphosphate + ADP (R00139, EC 2.7.4.6). Catalysed by nucleoside-diphosphate kinase: BC1001_2257.
  Deoxycytidine => Deoxyuridine. Deoxycytidine + H2O <=> Deoxyuridine + Ammonia (R02485, EC 3.5.4.5). Catalysed by cytidine deaminase: BC1001_4217.
  dCTP => dUTP. dCTP + H2O <=> dUTP + Ammonia (R02325, EC 3.5.4.13). Catalysed by dCTP deaminase: BC1001_0779.
  Cytidine => Uridine. Cytidine + H2O <=> Uridine + Ammonia (R01878, EC 3.5.4.5). Catalysed by cytidine deaminase: BC1001_4217.
  5-Methylcytosine => Thymine. 5-Methylcytosine + H2O <=> Thymine + Ammonia (R01411, EC 3.5.4.1). Catalysed by cytosine/creatinine deaminase: BC1001_2311.
  3'-UMP => Uridine. 3'-UMP + H2O <=> Uridine + Orthophosphate (R01877, EC 3.1.3.6). Catalysed by 5'/3'-nucleotidase: BC1001_1801.
  3'-CMP => Cytidine. 3'-CMP + H2O <=> Cytidine + Orthophosphate (R02370, EC 3.1.3.6). Catalysed by 5'/3'-nucleotidase: BC1001_1801.

Modules complete in this genome:
  Pyrimidine degradation, uracil => beta-alanine, thymine => 3-aminoisobutanoate (M00046)
  Pyrimidine ribonucleotide biosynthesis, UMP => UDP/UTP,CDP/CTP (M00052)
  Deoxyribonucleotide biosynthesis, ADP/GDP/CDP/UDP => dATP/dGTP/dCTP/dUTP (M00053)
  Pyrimidine deoxyribonucleotide biosynthesis, UDP => dTTP (M00938)
